spermidine biosynthesis I in Roseicyclus elongatus
Subsystem of Roseibacterium-elongatum (paromita98/RECONSTRUCTION-OF-GENOME-SCALE-METABOLIC-MODEL), a genome-scale metabolic model of Roseicyclus elongatus. It holds 4 reactions and 1 gene.

reaction | equation | compartment | EC | gene rule | PMID
rxn00127_c0: S-adenosyl-L-methionine carboxy-lyase [(5-deoxy-5-adenosyl)(3-aminopropyl)methylsulfonium-forming] | H+ + S-Adenosyl-L-methionine => CO2 + S-Adenosylmethioninamine | cytosol | 4.1.1.50 | - | -
rxn01406_c0: S-Adenosylmethioninamine:putrescine 3-aminopropyltransferase | S-Adenosylmethioninamine + Putrescine <=> H+ + 5-Methylthioadenosine + Spermidine | cytosol | 2.5.1.16 | NZ_CP004372_1_2624018_2623209 | -
rxn02061_c0: S-adenosylmethioninamine:spermidine 3-aminopropyltransferase | S-Adenosylmethioninamine + Spermidine <=> H+ + 5-Methylthioadenosine + Spermine | cytosol | 2.5.1.16 | NZ_CP004372_1_2624018_2623209 | -
rxn12049_c0: S-adenosylmethioninamine:cadaverine 3-aminopropyltransferase | S-Adenosylmethioninamine + Cadaverine <=> H+ + 5-Methylthioadenosine + Aminopropylcadaverine | cytosol | 2.5.1.16 | NZ_CP004372_1_2624018_2623209 | -